One subsystem of Path2Models BMID000000141276, a genome-scale metabolic model of Pyrococcus furiosus (strain ATCC 43587 / DSM 3638 / JCM 8422 / Vc1): 2 reactions and 1 gene.
The model assigns no subsystems; reactions are grouped by the KEGG pathway of their KEGG reaction, so a group may be only a fragment of its pathway. Arrows are two-way because the pipeline did not curate directions.

1. 2-phenylacetamide amidohydrolase, EC 3.5.1.4
   H(+) + H2O + 2-phenylacetamide <-> H(+) + NH4(+) + phenylacetate  (intracellular)
   Genes: PF_RS05510

2. R05551, EC 3.5.1.4, 3.5.1.49
   H2O + acrylamide <-> acrylate + NH4(+)  (intracellular)
   Genes: PF_RS05510

Subsystem: Styrene degradation